Transport, Nuclear in Saccharomyces cerevisiae S288C
Subsystem of Model Exported from COBRA Toolbox (rangel10/tesis-repo), a genome-scale metabolic model of Saccharomyces cerevisiae S288C. It holds 28 reactions.

- Acetyl-CoA [cytoplasm] <-> Acetyl-CoA [nucleus]. Acetyl CoA transport  nuclear, no gene assigned.
- 2-Oxoglutarate [cytoplasm] + H+ [cytoplasm] <-> 2-Oxoglutarate [nucleus] + H+ [nucleus]. 2 oxoglutarate nuclear transport via proton symport, no gene assigned.
- AMP [nucleus] <-> AMP [cytoplasm]. AMP transport via diffusion  cytosol to nucleus, no gene assigned.
- N-Carbamoyl-L-aspartate [nucleus] <-> N-Carbamoyl-L-aspartate [cytoplasm]. N carbomoyl L aspartate transport  diffusion, no gene assigned.
- Carbamoyl phosphate [cytoplasm] <-> Carbamoyl phosphate [nucleus]. Carbamoyl phosphate nuclear transport via diffusion, no gene assigned.
- CDP [cytoplasm] <-> CDP [nucleus]. CDP nuclear transport, no gene assigned.
- CO2 [nucleus] <-> CO2 [cytoplasm]. CO2 nuclear transport via diffusion, no gene assigned.
- CoA [cytoplasm] <-> CoA [nucleus]. Coenzyme A transport  nuclear, no gene assigned.
- DGDP [cytoplasm] <-> DGDP [nucleus]. DGDP nuclear transport, no gene assigned.
- DADP [cytoplasm] <-> DADP [nucleus]. DADP nuclear transport, no gene assigned.
- DCDP [cytoplasm] <-> DCDP [nucleus]. DCDP nuclear transport, no gene assigned.
- DUMP [cytoplasm] <-> DUMP [nucleus]. DUMP nuclear transport, no gene assigned.
- L-Glutamate [cytoplasm] + H+ [cytoplasm] <-> L-Glutamate [nucleus] + H+ [nucleus]. Glutamate nuclear transport via proton symport, no gene assigned.
- GDP [cytoplasm] <-> GDP [nucleus]. GDP nuclear transport, no gene assigned.
- L-Glutamine [cytoplasm] + H+ [cytoplasm] <-> L-Glutamine [nucleus] + H+ [nucleus]. Glutamine nuclear transport via proton symport, no gene assigned.
- Hydrogen peroxide [cytoplasm] <-> Hydrogen peroxide [nucleus]. Hydrogen peroxide nuclear transport, no gene assigned.
- H2O [nucleus] <-> H2O [cytoplasm]. H2O transport  nuclear, no gene assigned.
- Bicarbonate [cytoplasm] <-> Bicarbonate [nucleus]. Bicarbonate nuclear transport via diffusion, no gene assigned.
- 1D myo Inositol 1 4 5 trisphosphate [cytoplasm] <-> 1D myo Inositol 1 4 5 trisphosphate [nucleus]. 1D myo Inositol 1 4 5 trisphosphate nuclear transport via diffusion, no gene assigned.
- Myo-Inositol hexakisphosphate [cytoplasm] <-> Myo-Inositol hexakisphosphate [nucleus]. Inositol hexakisphosphate nuclear transport  diffusion, no gene assigned.
- NAD+ [nucleus] <-> NAD+ [cytoplasm]. NAD transport  nuclear through pores, no gene assigned.
- Ammonium [cytoplasm] <-> Ammonium [nucleus]. Ammonia nuclear transport, no gene assigned.
- H+ [cytoplasm] + Phosphate [cytoplasm] <-> H+ [nucleus] + Phosphate [nucleus]. Phosphate nuclear transport via proton symport, no gene assigned.
- UMP [cytoplasm] <-> UMP [nucleus]. UMP nuclear transport, no gene assigned.
- Phosphatidyl 1D myo inositol yeast specific [cytoplasm] <-> Phosphatidyl 1D myo inositol yeast specific [nucleus]. Phosphatidyl 1D myo insoitol nuclear transport  yeast specific, no gene assigned.
- Phosphatidyl 1D myo 4 inositol yeast specific [cytoplasm] <-> Phosphatidyl 1D myo 4 inositol yeast specific [nucleus]. Phosphatidyl 1D myo 4 inositol nuclear transport  yeast specific, no gene assigned.
- L-Aspartate [cytoplasm] + H+ [cytoplasm] <-> L-Aspartate [nucleus] + H+ [nucleus]. Aspartate nuclear transport via proton symport, no gene assigned.
- L-Aspartate [nucleus] <-> L-Aspartate [cytoplasm]. L aspartate nuclear transport via diffusion, no gene assigned.